Heme synthesis in Streptococcus pneumoniae G54
Subsystem of AGORA2 Streptococcus pneumoniae G54, a genome-scale metabolic model of Streptococcus pneumoniae G54, version 2.01. It holds 7 reactions and 3 genes.

1. Ferrochelatase, Cytosol (FCLTc)
   Fe2+ + Protoporphyrin => 2 H+ + Protoheme  (cytosol)
   Genes: g.1878.peg.2097 or g.1878.peg.2115

2. glutamate-1-semialdehyde aminotransferase (G1SAT), EC 5.4.3.8
   L-Glutamate 1-semialdehyde <=> 5-Amino-4-oxopentanoate  (cytosol)

3. Porphobilinogen Synthase (PPBNGS), EC 4.2.1.24
   2 5-Amino-4-oxopentanoate => 2 H2O + H+ + Porphobilinogen  (cytosol)

4. Hydroxymethylbilane Synthase (HMBS), EC 2.5.1.61, 4.3.1.8
   H2O + 4 Porphobilinogen => Hydroxymethylbilane + 4 Ammonium  (cytosol)

5. Uroporphyrinogen-Iii Synthase (UPP3S), EC 4.2.1.75
   Hydroxymethylbilane => H2O + Uroporphyrinogen III  (cytosol)

6. Uroporphyrinogen Decarboxylase (Uroporphyrinogen Iii) (UPPDC1), EC 4.1.1.37
   4 H+ + Uroporphyrinogen III => 4 CO2 + Coproporphyrinogen III  (cytosol)

7. Coproporphyrinogen Oxidase (O2 Required) (CPPPGO), EC 1.3.3.3
   Coproporphyrinogen III + 2 H+ + O2 => 2 CO2 + 2 H2O + Protoporphyrinogen IX  (cytosol)
   Genes: g.1878.peg.640